# Cardiolipin Biosynthesis CL(8:0/i-16:0/18:0/18:0) (SMP0437800)

Organism: Homo sapiens
Category: Metabolite Pathway / Metabolic

## Summary
Cardiolipin (CL) is an important component of the inner mitochondrial membrane where it constitutes about 20% of the total lipid composition. It is essential for the optimal function of numerous enzymes that are involved in mitochondrial energy metabolism (Wikipedia). Cardiolipin biosynthesis occurs mainly in the mitochondria, but there also exists an alternative synthesis route for CDP-diacylglycerol that takes place in the endoplasmic reticulum. This second route may supplement this pathway. All membrane-localized enzymes are coloured dark green in the image. First, dihydroxyacetone phosphate (or glycerone phosphate) from glycolysis is used by the cytosolic enzyme glycerol-3-phosphate dehydrogenase [NAD(+)] to synthesize sn-glycerol 3-phosphate. Second, the mitochondrial outer membrane enzyme glycerol-3-phosphate acyltransferase esterifies an acyl-group to the sn-1 position of sn-glycerol 3-phosphate to form 1-acyl-sn-glycerol 3-phosphate (lysophosphatidic acid or LPA). Third, the enzyme 1-acyl-sn-glycerol-3-phosphate acyltransferase converts LPA into phosphatidic acid (PA or 1,2-diacyl-sn-glycerol 3-phosphate) by esterifying an acyl-group to the sn-2 position of the glycerol backbone. PA is then transferred to the inner mitochondrial membrane to continue cardiolipin synthesis. Fourth, magnesium-dependent phosphatidate cytidylyltransferase catalyzes the conversion of PA into CDP-diacylglycerol. Fifth, CDP-diacylglycerol--glycerol-3-phosphate 3-phosphatidyltransferase synthesizes phosphatidylglycerophosphate (PGP). Sixth, phosphatidylglycerophosphatase and protein-tyrosine phosphatase dephosphorylates PGP to form phosphatidylglycerol (PG). Last, cardiolipin synthase catalyzes the synthesis of cardiolipin by transferring a phosphatidyl group from a second CDP-diacylglycerol to PG. It requires a divalent metal cation cofactor.

## Proteins
Glycerol-3-phosphate dehydrogenase [NAD(+)], cytoplasmic (GPD1, P21695); 1-Acyl-sn-glycerol-3-phosphate acyltransferase epsilon (AGPAT5, Q9NUQ2); Phosphatidate cytidylyltransferase 2 (CDS2, O95674); CDP-diacylglycerol--glycerol-3-phosphate 3-phosphatidyltransferase, mitochondrial (PGS1, Q32NB8); Phosphatidylglycerophosphatase and protein-tyrosine phosphatase 1 (PTPMT1, Q8WUK0); Cardiolipin synthase (CRLS1, Q9UJA2); Glycerol-3-phosphate acyltransferase

## Genes in the diagram
GPAM

## Metabolites
CDP-DG(18:0/18:0); Coenzyme A; Cytidine monophosphate; Cytidine triphosphate; Dihydroxyacetone phosphate; Glycerol 3-phosphate; Hydrogen Ion; Isohexadecanoyl-CoA; LysoPA(8:0/0:0); NAD; NADH; Octanoyl-CoA; PA(8:0/i-16:0); PG(16:0/16:0); Phosphate; Pyrophosphate; Water

## Reactions among these elements
1. Dihydroxyacetone phosphate + NADH => Glycerol 3-phosphate + NAD; catalysed by Glycerol-3-phosphate dehydrogenase [NAD(+)], cytoplasmic (GPD1)
2. Octanoyl-CoA + Glycerol 3-phosphate => Coenzyme A + LysoPA(8:0/0:0); catalysed by Glycerol-3-phosphate acyltransferase (GPAM)
3. LysoPA(8:0/0:0) + Isohexadecanoyl-CoA => Coenzyme A + PA(8:0/i-16:0); catalysed by 1-Acyl-sn-glycerol-3-phosphate acyltransferase epsilon

## References
PMID 16678169, PMID 21173190, PMID 22409430, PMID 16460752, PMID 24549054, PMID 7772607, PMID 14702039, PMID 17974005